One subsystem of Gut microbiome atlas model msp_0720, a genome-scale metabolic model of [Clostridium] sp. CAG:1024 (metagenomic species pangenome msp_0720): 3 reactions.
The model file names no subsystems; reactions are grouped by the subsystem or pathway that their identifiers have in BiGG, VMH, KEGG or MetaCyc, so a group may be only a fragment of its pathway.

reaction | equation | compartment | EC | gene rule | PMID
ATP:pyridoxal 5'-phosphotransferase | ATP + Pyridoxal → ADP + Pyridoxal phosphate | cytosol | 2.7.1.35 | - | -
O-Phospho-4-hydroxy-L-threonine:2-oxoglutarate aminotransferase | 2-Oxoglutarate + 4-(Phosphonooxy)-threonine ⇌ L-Glutamate + 2-Oxo-3-hydroxy-4-phosphobutanoate | cytosol | 2.6.1.52 | - | -
O-Phospho-4-hydroxy-L-threonine phospho-lyase (adding water) | H2O + 4-(Phosphonooxy)-threonine → Phosphate + H+ + 4-Hydroxy-L-threonine | cytosol | 4.2.3.1 | - | -

Subsystem: Vitamin B6 metabolism